Maltose and Maltodextrin Utilization in Escherichia coli K-12
Subsystem of Escherichia_coli_K12_SEED_model (ErlonMendes/Engenharia-Quimica-MATLAB), a genome-scale metabolic model of Escherichia coli K-12. It holds 5 reactions and 5 genes.

1. Acetyl-CoA:maltose O-acetyltransferase (rxn01133), EC 2.3.1.79
   Acetyl-CoA + Maltose -> CoA + Acetyl-maltose  (cytosol)
   Genes: peg.455

2. Maltose-6'-phosphate 6-phosphoglucohydrolase (rxn00607), EC 3.2.1.122
   H2O + maltose-6-phosphate <-> D-Glucose + D-glucose-6-phosphate  (cytosol)
   Genes: peg.3618

3. Maltose:orthophosphate 1-beta-D-glucosyltransferase (rxn01132), EC 2.4.1.8
   Phosphate + H+ + Maltose <-> D-Glucose + beta-D-Glucose 1-phosphate  (cytosol)
   Genes: peg.1304

4. alpha-D-Glucoside glucohydrolase (rxn00022), EC 3.2.1.20
   H2O + Maltose <-> 2 D-Glucose  (cytosol)
   Genes: peg.400

5. beta-D-Glucose 1-phosphate 1,6-phosphomutase (rxn01967), EC 5.4.2.6
   beta-D-Glucose 1-phosphate <-> beta-D-Glucose 6-phosphate  (cytosol)
   Genes: peg.1305